One subsystem of combined_model (LewisLabUCSD/celegans_reconciliation), a genome-scale metabolic model of an organism or community that the file does not name: 3 reactions and 1 gene.

1. RXN_6461_c, EC 2.1.1.49
   S-Adenosyl-L-methionine + Beta-alanine => H+ + S-Adenosyl-L-homocysteine + N-methyl-beta-alanine  (cytosol)
   Genes: T07C12.9
   Note: proteins: T07C12.9

2. RXN_6462_c, EC 2.1.1.-
   S-Adenosyl-L-methionine + N-methyl-beta-alanine => H+ + S-Adenosyl-L-homocysteine + N,N-dimethyl-beta-alanine  (cytosol)
   Genes: T07C12.9
   Note: proteins: T07C12.9

3. RXN_6464_c, EC 2.1.1.-
   S-Adenosyl-L-methionine + N,N-dimethyl-beta-alanine => H+ + S-Adenosyl-L-homocysteine + Beta-alanine betaine  (cytosol)
   Genes: T07C12.9
   Note: proteins: T07C12.9

Subsystem: beta-alanine betaine biosynthesis